Toluene degradation in Escherichia coli UMNK88
Subsystem of Path2Models BMID000000142722, a genome-scale metabolic model of Escherichia coli UMNK88. It holds 4 reactions and 5 genes.
The model assigns no subsystems; reactions are grouped by the KEGG pathway of their KEGG reaction, so a group may be only a fragment of its pathway. Arrows are two-way because the pipeline did not curate directions.

1. dienelactone hydrolase, EC 3.1.1.45
   H2O + 3-Chloro-2-methyldienelactone <-> H(+) + 3-chloro-2-methyl-maleylacetate  (intracellular)
   Genes: UMNK88_3756 or UMNK88_4653

2. dienelactone hydrolase, EC 3.1.1.-, 3.1.1.45
   H2O + 2-chloro-5-methyl-dienelactone <-> H(+) + 2-chloro-5-methyl-maleylacetate  (intracellular)
   Genes: UMNK88_3756 or UMNK88_4653

3. Toluene,NADPH:oxogen oxidoreductase (3-hydroxylating), EC 1.14.13.-
   H2O + 3-phenylphenol + NADP(+) <-> H(+) + dioxygen + NADPH + toluene  (intracellular)
   Genes: UMNK88_775

4. toluene,NADH:oxygen oxidoreductase (1,2-hydroxylating), EC 1.14.12.11
   H(+) + NADH(2-) + dioxygen + toluene <-> toluene-cis-1,2-dihydrodiol + NAD(+)  (intracellular)
   Genes: UMNK88_3193 or UMNK88_3195

Genes: UMNK88_3193, UMNK88_3195, UMNK88_3756, UMNK88_4653, UMNK88_775